Mus musculus (SchroederLabWSU/ecMMU1868-TPS): Drug metabolism (part 8 of 12)
Organism: Mus musculus
1421 reactions and 65 genes.

reaction | equation | compartment | EC | gene rule | PMID
Oxidation of pitavastatin to pitavastatin-M3 in hepatocytes | Oxygen [endoplasmic_reticulum] + 25.3203 prot_D3Z707 [cytoplasm] + pitavastatin [endoplasmic_reticulum] -> 2 Water [endoplasmic_reticulum] + pitavastatin-M3 [endoplasmic_reticulum] | several | - | Cyp3a25 | -
PTVSTM3itr (reversible) | pitavastatin-M3 [endoplasmic_reticulum] -> pitavastatin-M3 [cytoplasm] | several | - | - | -
Efflux of pitavastatin-M3 into bile | Adenosine Triphosphate [cytoplasm] + Water [cytoplasm] + 0.522656 prot_A0A0N4SWA2 [cytoplasm] + pitavastatin-M3 [cytoplasm] -> Adenosine Diphosphate [cytoplasm] + Proton [cytoplasm] + Orthophosphate [cytoplasm] + pitavastatin-M3 [extracellular] | several | - | Abcg2 | -
PTVSTM3itr | pitavastatin-M3 [cytoplasm] -> pitavastatin-M3 [endoplasmic_reticulum] | several | - | - | -
Oxidation of pitavastatin to pitavastatin-M3 in hepatocytes | Oxygen [endoplasmic_reticulum] + 51.5494 prot_Q3UW87 [cytoplasm] + pitavastatin [endoplasmic_reticulum] -> 2 Water [endoplasmic_reticulum] + pitavastatin-M3 [endoplasmic_reticulum] | several | - | Cyp3a13 | -
Oxidation of pitavastatin to pitavastatin-M3 in hepatocytes | Oxygen [endoplasmic_reticulum] + 27.904 prot_Q2KHL4 [cytoplasm] + pitavastatin [endoplasmic_reticulum] -> 2 Water [endoplasmic_reticulum] + pitavastatin-M3 [endoplasmic_reticulum] | several | - | Cyp3a16 | -
Oxidation of pitavastatin to pitavastatin-M3 in hepatocytes | Oxygen [endoplasmic_reticulum] + 13.6443 prot_Q9EQW4 [cytoplasm] + pitavastatin [endoplasmic_reticulum] -> 2 Water [endoplasmic_reticulum] + pitavastatin-M3 [endoplasmic_reticulum] | several | - | Cyp3a44 | -
Oxidation of pitavastatin to pitavastatin-M3 in hepatocytes | Oxygen [endoplasmic_reticulum] + 32.3682 prot_Q3UEN8 [cytoplasm] + pitavastatin [endoplasmic_reticulum] -> 2 Water [endoplasmic_reticulum] + pitavastatin-M3 [endoplasmic_reticulum] | several | - | Cyp3a11 | -
Oxidation of pitavastatin to pitavastatin-M3 in hepatocytes | Oxygen [endoplasmic_reticulum] + 106.725 prot_A0A0G2JE14 [cytoplasm] + pitavastatin [endoplasmic_reticulum] -> 2 Water [endoplasmic_reticulum] + pitavastatin-M3 [endoplasmic_reticulum] | several | - | Cyp3a59 | -
Oxidation of pitavastatin to pitavastatin-M3 in hepatocytes | Oxygen [endoplasmic_reticulum] + 99.4666 prot_D3YYZ0 [cytoplasm] + pitavastatin [endoplasmic_reticulum] -> 2 Water [endoplasmic_reticulum] + pitavastatin-M3 [endoplasmic_reticulum] | several | - | Cyp3a57 | -
Oxidation of pitavastatin to pitavastatin-M3 in hepatocytes | Oxygen [endoplasmic_reticulum] + 13.3639 prot_Q9JMA7 [cytoplasm] + pitavastatin [endoplasmic_reticulum] -> 2 Water [endoplasmic_reticulum] + pitavastatin-M3 [endoplasmic_reticulum] | several | - | Cyp3a41b | -
PTVSTitr (reversible) | pitavastatin [endoplasmic_reticulum] -> pitavastatin [cytoplasm] | several | - | - | -
Efflux of pitavastatin from enterocytes into portal blood | pitavastatin [cytoplasm] -> pitavastatin [extracellular] | several | - | - | -
Exit of pravastatin-lactone into hepatic vein | pitavastatin-lactone [cytoplasm] -> pitavastatin-lactone [extracellular] | several | - | - | -
Exit of pravastatin-lactone into hepatic vein (reversible) | pitavastatin-lactone [extracellular] -> pitavastatin-lactone [cytoplasm] | several | - | - | -
TLACFVSitr | trans-lactone-fluvastatin [endoplasmic_reticulum] -> trans-lactone-fluvastatin [cytoplasm] | several | - | - | -
TLACFVSitr (reversible) | trans-lactone-fluvastatin [cytoplasm] -> trans-lactone-fluvastatin [endoplasmic_reticulum] | several | - | - | -
Exit of trans-lactone-fluvastatin into hepatic vein for excretion in urine | trans-lactone-fluvastatin [cytoplasm] -> trans-lactone-fluvastatin [extracellular] | several | - | - | -
Exit of trans-lactone-fluvastatin into hepatic vein for excretion in urine (reversible) | trans-lactone-fluvastatin [extracellular] -> trans-lactone-fluvastatin [cytoplasm] | several | - | - | -
Glucuronidation of atorvastatin to atorvastatin acyl glucuronide (G2) in hepatocytes | atorvastatin-acid [endoplasmic_reticulum] + 0.0116948 prot_P70691 [cytoplasm] + Uridine-5'-Diphosphate-Glucuronate [endoplasmic_reticulum] -> atorvastatin-acyl-glucuronide / G2 [endoplasmic_reticulum] + Uridine Diphosphate [endoplasmic_reticulum] | several | - | Ugt1a2 | -
Spontaneous conversion of glucuronide (G2) to lactone form of atorvastatin | atorvastatin-acyl-glucuronide / G2 [endoplasmic_reticulum] + 0.915963 prot_standard [cytoplasm] -> atorvastatin-lactone [endoplasmic_reticulum] + D-Glucuronate [endoplasmic_reticulum] | several | - | - | -
Glucuronidation of atorvastatin to atorvastatin acyl glucuronide (G2) in hepatocytes | atorvastatin-acid [endoplasmic_reticulum] + 0.0116537 prot_B2RT14 [cytoplasm] + Uridine-5'-Diphosphate-Glucuronate [endoplasmic_reticulum] -> atorvastatin-acyl-glucuronide / G2 [endoplasmic_reticulum] + Uridine Diphosphate [endoplasmic_reticulum] | several | - | Ugt1a5 | -
Glucuronidation of atorvastatin to atorvastatin acyl glucuronide (G2) in hepatocytes | atorvastatin-acid [endoplasmic_reticulum] + 0.0116487 prot_Q63886 [cytoplasm] + Uridine-5'-Diphosphate-Glucuronate [endoplasmic_reticulum] -> atorvastatin-acyl-glucuronide / G2 [endoplasmic_reticulum] + Uridine Diphosphate [endoplasmic_reticulum] | several | - | Ugt1a1 | -
Glucuronidation of atorvastatin to atorvastatin acyl glucuronide (G2) in hepatocytes | atorvastatin-acid [endoplasmic_reticulum] + 0.0117232 prot_Q6XL46 [cytoplasm] + Uridine-5'-Diphosphate-Glucuronate [endoplasmic_reticulum] -> atorvastatin-acyl-glucuronide / G2 [endoplasmic_reticulum] + Uridine Diphosphate [endoplasmic_reticulum] | several | - | Ugt1a9 | -
Glucuronidation of atorvastatin to atorvastatin acyl glucuronide (G2) in hepatocytes | atorvastatin-acid [endoplasmic_reticulum] + 0.00440014 prot_D3Z7G0 [cytoplasm] + Uridine-5'-Diphosphate-Glucuronate [endoplasmic_reticulum] -> atorvastatin-acyl-glucuronide / G2 [endoplasmic_reticulum] + Uridine Diphosphate [endoplasmic_reticulum] | several | - | Ugt1a10 | -
Glucuronidation of atorvastatin to atorvastatin acyl glucuronide (G2) in hepatocytes | atorvastatin-acid [endoplasmic_reticulum] + 0.0117464 prot_Q3UEI8 [cytoplasm] + Uridine-5'-Diphosphate-Glucuronate [endoplasmic_reticulum] -> atorvastatin-acyl-glucuronide / G2 [endoplasmic_reticulum] + Uridine Diphosphate [endoplasmic_reticulum] | several | - | Ugt2b35 | -
Glucuronidation of atorvastatin to atorvastatin acyl glucuronide (G2) in hepatocytes | atorvastatin-acid [endoplasmic_reticulum] + 0.0113713 prot_B7ZP03 [cytoplasm] + Uridine-5'-Diphosphate-Glucuronate [endoplasmic_reticulum] -> atorvastatin-acyl-glucuronide / G2 [endoplasmic_reticulum] + Uridine Diphosphate [endoplasmic_reticulum] | several | - | Ugt2b36 | -
Glucuronidation of atorvastatin to atorvastatin ether glucuronide (G1) in hepatocytes | atorvastatin-acid [endoplasmic_reticulum] + 0.0116948 prot_P70691 [cytoplasm] + 2 Uridine-5'-Diphosphate-Glucuronate [endoplasmic_reticulum] -> atorvastatin-ether-glucuronide -G1 [endoplasmic_reticulum] + 2 Proton [endoplasmic_reticulum] + 2 Uridine Diphosphate [endoplasmic_reticulum] | several | - | Ugt1a2 | -
Spontaneous conversion of atorvastatin ether glucuronide (G1) to atorvastatin-acid | atorvastatin-ether-glucuronide -G1 [endoplasmic_reticulum] + 2 Water [endoplasmic_reticulum] + 0.915963 prot_standard [cytoplasm] -> atorvastatin-acid [endoplasmic_reticulum] + 2 D-Glucuronate [endoplasmic_reticulum] | several | - | - | -
Glucuronidation of atorvastatin to atorvastatin ether glucuronide (G1) in hepatocytes | atorvastatin-acid [endoplasmic_reticulum] + 0.0116537 prot_B2RT14 [cytoplasm] + 2 Uridine-5'-Diphosphate-Glucuronate [endoplasmic_reticulum] -> atorvastatin-ether-glucuronide -G1 [endoplasmic_reticulum] + 2 Proton [endoplasmic_reticulum] + 2 Uridine Diphosphate [endoplasmic_reticulum] | several | - | Ugt1a5 | -
Glucuronidation of atorvastatin to atorvastatin ether glucuronide (G1) in hepatocytes | atorvastatin-acid [endoplasmic_reticulum] + 0.0117232 prot_Q6XL46 [cytoplasm] + 2 Uridine-5'-Diphosphate-Glucuronate [endoplasmic_reticulum] -> atorvastatin-ether-glucuronide -G1 [endoplasmic_reticulum] + 2 Proton [endoplasmic_reticulum] + 2 Uridine Diphosphate [endoplasmic_reticulum] | several | - | Ugt1a9 | -
Glucuronidation of atorvastatin to atorvastatin ether glucuronide (G1) in hepatocytes | atorvastatin-acid [endoplasmic_reticulum] + 0.00440014 prot_D3Z7G0 [cytoplasm] + 2 Uridine-5'-Diphosphate-Glucuronate [endoplasmic_reticulum] -> atorvastatin-ether-glucuronide -G1 [endoplasmic_reticulum] + 2 Proton [endoplasmic_reticulum] + 2 Uridine Diphosphate [endoplasmic_reticulum] | several | - | Ugt1a10 | -
Oxidation of 3-alpha-iso-pravastatin to 5,6-epoxy-3-alpha-iso-pravastatin in hepatocytes | 3-alpha-iso-pravastatin [endoplasmic_reticulum] + Proton [endoplasmic_reticulum] + Nicotinamide Adenine Dinucleotide Phosphate - Reduced [endoplasmic_reticulum] + Oxygen [endoplasmic_reticulum] + 0.13059 prot_D3Z707 [cytoplasm] -> 5,6-epoxy-3-alpha-iso-pravastatin [endoplasmic_reticulum] + Water [endoplasmic_reticulum] + Nicotinamide Adenine Dinucleotide Phosphate [endoplasmic_reticulum] | several | - | Cyp3a25 | -
56EPPVSitr | 5,6-epoxy-3-alpha-iso-pravastatin [endoplasmic_reticulum] -> 5,6-epoxy-3-alpha-iso-pravastatin [cytoplasm] | several | - | - | -
56EPPVSitr (reversible) | 5,6-epoxy-3-alpha-iso-pravastatin [cytoplasm] -> 5,6-epoxy-3-alpha-iso-pravastatin [endoplasmic_reticulum] | several | - | - | -
Efflux of 5,6-epoxy-3-alpha-iso-pravastatin into bile | 5,6-epoxy-3-alpha-iso-pravastatin [cytoplasm] + Adenosine Triphosphate [cytoplasm] + Water [cytoplasm] + 0.314753 prot_Q9JL42 [cytoplasm] -> 5,6-epoxy-3-alpha-iso-pravastatin [extracellular] + Adenosine Diphosphate [cytoplasm] + Proton [cytoplasm] + Orthophosphate [cytoplasm] | several | - | Abcc2 | -
Exit of 5,6-epoxy-3-alpha-iso-pravastatin into hepatic vein (reversible) | 5,6-epoxy-3-alpha-iso-pravastatin [extracellular] -> 5,6-epoxy-3-alpha-iso-pravastatin [cytoplasm] | several | - | - | -
Efflux of 5,6-epoxy-3-alpha-iso-pravastatin into bile | 5,6-epoxy-3-alpha-iso-pravastatin [cytoplasm] + Adenosine Triphosphate [cytoplasm] + Water [cytoplasm] + 0.522656 prot_A0A0N4SWA2 [cytoplasm] -> 5,6-epoxy-3-alpha-iso-pravastatin [extracellular] + Adenosine Diphosphate [cytoplasm] + Proton [cytoplasm] + Orthophosphate [cytoplasm] | several | - | Abcg2 | -
Efflux of 5,6-epoxy-3-alpha-iso-pravastatin into bile | 5,6-epoxy-3-alpha-iso-pravastatin [cytoplasm] + Adenosine Triphosphate [cytoplasm] + Water [cytoplasm] + 0.253623 prot_Q9JL39 [cytoplasm] -> 5,6-epoxy-3-alpha-iso-pravastatin [extracellular] + Adenosine Diphosphate [cytoplasm] + Proton [cytoplasm] + Orthophosphate [cytoplasm] | several | - | Abcb11 | -
Exit of 5,6-epoxy-3-alpha-iso-pravastatin into hepatic vein | 5,6-epoxy-3-alpha-iso-pravastatin [cytoplasm] -> 5,6-epoxy-3-alpha-iso-pravastatin [extracellular] | several | - | - | -
Oxidation of 3-alpha-iso-pravastatin to 5,6-epoxy-3-alpha-iso-pravastatin in hepatocytes | 3-alpha-iso-pravastatin [endoplasmic_reticulum] + Proton [endoplasmic_reticulum] + Nicotinamide Adenine Dinucleotide Phosphate - Reduced [endoplasmic_reticulum] + Oxygen [endoplasmic_reticulum] + 0.526455 prot_Q3UW87 [cytoplasm] -> 5,6-epoxy-3-alpha-iso-pravastatin [endoplasmic_reticulum] + Water [endoplasmic_reticulum] + Nicotinamide Adenine Dinucleotide Phosphate [endoplasmic_reticulum] | several | - | Cyp3a13 | -
Oxidation of 3-alpha-iso-pravastatin to 5,6-epoxy-3-alpha-iso-pravastatin in hepatocytes | 3-alpha-iso-pravastatin [endoplasmic_reticulum] + Proton [endoplasmic_reticulum] + Nicotinamide Adenine Dinucleotide Phosphate - Reduced [endoplasmic_reticulum] + Oxygen [endoplasmic_reticulum] + 0.357375 prot_Q2KHL4 [cytoplasm] -> 5,6-epoxy-3-alpha-iso-pravastatin [endoplasmic_reticulum] + Water [endoplasmic_reticulum] + Nicotinamide Adenine Dinucleotide Phosphate [endoplasmic_reticulum] | several | - | Cyp3a16 | -
Oxidation of 3-alpha-iso-pravastatin to 5,6-epoxy-3-alpha-iso-pravastatin in hepatocytes | 3-alpha-iso-pravastatin [endoplasmic_reticulum] + Proton [endoplasmic_reticulum] + Nicotinamide Adenine Dinucleotide Phosphate - Reduced [endoplasmic_reticulum] + Oxygen [endoplasmic_reticulum] + 3.34191 prot_Q9EQW4 [cytoplasm] -> 5,6-epoxy-3-alpha-iso-pravastatin [endoplasmic_reticulum] + Water [endoplasmic_reticulum] + Nicotinamide Adenine Dinucleotide Phosphate [endoplasmic_reticulum] | several | - | Cyp3a44 | -
Oxidation of 3-alpha-iso-pravastatin to 5,6-epoxy-3-alpha-iso-pravastatin in hepatocytes | 3-alpha-iso-pravastatin [endoplasmic_reticulum] + Proton [endoplasmic_reticulum] + Nicotinamide Adenine Dinucleotide Phosphate - Reduced [endoplasmic_reticulum] + Oxygen [endoplasmic_reticulum] + 0.304686 prot_Q3UEN8 [cytoplasm] -> 5,6-epoxy-3-alpha-iso-pravastatin [endoplasmic_reticulum] + Water [endoplasmic_reticulum] + Nicotinamide Adenine Dinucleotide Phosphate [endoplasmic_reticulum] | several | - | Cyp3a11 | -
Oxidation of 3-alpha-iso-pravastatin to 5,6-epoxy-3-alpha-iso-pravastatin in hepatocytes | 3-alpha-iso-pravastatin [endoplasmic_reticulum] + Proton [endoplasmic_reticulum] + Nicotinamide Adenine Dinucleotide Phosphate - Reduced [endoplasmic_reticulum] + Oxygen [endoplasmic_reticulum] + 0.228801 prot_A0A0G2JE14 [cytoplasm] -> 5,6-epoxy-3-alpha-iso-pravastatin [endoplasmic_reticulum] + Water [endoplasmic_reticulum] + Nicotinamide Adenine Dinucleotide Phosphate [endoplasmic_reticulum] | several | - | Cyp3a59 | -
Oxidation of 3-alpha-iso-pravastatin to 5,6-epoxy-3-alpha-iso-pravastatin in hepatocytes | 3-alpha-iso-pravastatin [endoplasmic_reticulum] + Proton [endoplasmic_reticulum] + Nicotinamide Adenine Dinucleotide Phosphate - Reduced [endoplasmic_reticulum] + Oxygen [endoplasmic_reticulum] + 1.23229 prot_D3YYZ0 [cytoplasm] -> 5,6-epoxy-3-alpha-iso-pravastatin [endoplasmic_reticulum] + Water [endoplasmic_reticulum] + Nicotinamide Adenine Dinucleotide Phosphate [endoplasmic_reticulum] | several | - | Cyp3a57 | -
Oxidation of 3-alpha-iso-pravastatin to 5,6-epoxy-3-alpha-iso-pravastatin in hepatocytes | 3-alpha-iso-pravastatin [endoplasmic_reticulum] + Proton [endoplasmic_reticulum] + Nicotinamide Adenine Dinucleotide Phosphate - Reduced [endoplasmic_reticulum] + Oxygen [endoplasmic_reticulum] + 0.224103 prot_Q9JMA7 [cytoplasm] -> 5,6-epoxy-3-alpha-iso-pravastatin [endoplasmic_reticulum] + Water [endoplasmic_reticulum] + Nicotinamide Adenine Dinucleotide Phosphate [endoplasmic_reticulum] | several | - | Cyp3a41b | -
Oxidation of 3-alpha-iso-pravastatin to 7-hydroxy-3-alpha-iso-pravastatin in hepatocytes | 3-alpha-iso-pravastatin [endoplasmic_reticulum] + Proton [endoplasmic_reticulum] + Nicotinamide Adenine Dinucleotide Phosphate - Reduced [endoplasmic_reticulum] + Oxygen [endoplasmic_reticulum] + 0.13059 prot_D3Z707 [cytoplasm] -> 7-hydroxy-3-alpha-iso-pravastatin [endoplasmic_reticulum] + Water [endoplasmic_reticulum] + Nicotinamide Adenine Dinucleotide Phosphate [endoplasmic_reticulum] | several | - | Cyp3a25 | -
7HPVSitr | 7-hydroxy-3-alpha-iso-pravastatin [endoplasmic_reticulum] -> 7-hydroxy-3-alpha-iso-pravastatin [cytoplasm] | several | - | - | -
7HPVSitr (reversible) | 7-hydroxy-3-alpha-iso-pravastatin [cytoplasm] -> 7-hydroxy-3-alpha-iso-pravastatin [endoplasmic_reticulum] | several | - | - | -
Efflux of 7-hydroxy-3-alpha-iso-pravastatin into bile | 7-hydroxy-3-alpha-iso-pravastatin [cytoplasm] + Adenosine Triphosphate [cytoplasm] + Water [cytoplasm] + 0.314753 prot_Q9JL42 [cytoplasm] -> 7-hydroxy-3-alpha-iso-pravastatin [extracellular] + Adenosine Diphosphate [cytoplasm] + Proton [cytoplasm] + Orthophosphate [cytoplasm] | several | - | Abcc2 | -
Exit of 7-hydroxy-3-alpha-iso-pravastatin into hepatic vein (reversible) | 7-hydroxy-3-alpha-iso-pravastatin [extracellular] -> 7-hydroxy-3-alpha-iso-pravastatin [cytoplasm] | several | - | - | -
Efflux of 7-hydroxy-3-alpha-iso-pravastatin into bile | 7-hydroxy-3-alpha-iso-pravastatin [cytoplasm] + Adenosine Triphosphate [cytoplasm] + Water [cytoplasm] + 0.522656 prot_A0A0N4SWA2 [cytoplasm] -> 7-hydroxy-3-alpha-iso-pravastatin [extracellular] + Adenosine Diphosphate [cytoplasm] + Proton [cytoplasm] + Orthophosphate [cytoplasm] | several | - | Abcg2 | -
Efflux of 7-hydroxy-3-alpha-iso-pravastatin into bile | 7-hydroxy-3-alpha-iso-pravastatin [cytoplasm] + Adenosine Triphosphate [cytoplasm] + Water [cytoplasm] + 0.253623 prot_Q9JL39 [cytoplasm] -> 7-hydroxy-3-alpha-iso-pravastatin [extracellular] + Adenosine Diphosphate [cytoplasm] + Proton [cytoplasm] + Orthophosphate [cytoplasm] | several | - | Abcb11 | -
Exit of 7-hydroxy-3-alpha-iso-pravastatin into hepatic vein | 7-hydroxy-3-alpha-iso-pravastatin [cytoplasm] -> 7-hydroxy-3-alpha-iso-pravastatin [extracellular] | several | - | - | -
Oxidation of 3-alpha-iso-pravastatin to 7-hydroxy-3-alpha-iso-pravastatin in hepatocytes | 3-alpha-iso-pravastatin [endoplasmic_reticulum] + Proton [endoplasmic_reticulum] + Nicotinamide Adenine Dinucleotide Phosphate - Reduced [endoplasmic_reticulum] + Oxygen [endoplasmic_reticulum] + 0.526455 prot_Q3UW87 [cytoplasm] -> 7-hydroxy-3-alpha-iso-pravastatin [endoplasmic_reticulum] + Water [endoplasmic_reticulum] + Nicotinamide Adenine Dinucleotide Phosphate [endoplasmic_reticulum] | several | - | Cyp3a13 | -
Oxidation of 3-alpha-iso-pravastatin to 7-hydroxy-3-alpha-iso-pravastatin in hepatocytes | 3-alpha-iso-pravastatin [endoplasmic_reticulum] + Proton [endoplasmic_reticulum] + Nicotinamide Adenine Dinucleotide Phosphate - Reduced [endoplasmic_reticulum] + Oxygen [endoplasmic_reticulum] + 0.357375 prot_Q2KHL4 [cytoplasm] -> 7-hydroxy-3-alpha-iso-pravastatin [endoplasmic_reticulum] + Water [endoplasmic_reticulum] + Nicotinamide Adenine Dinucleotide Phosphate [endoplasmic_reticulum] | several | - | Cyp3a16 | -
Oxidation of 3-alpha-iso-pravastatin to 7-hydroxy-3-alpha-iso-pravastatin in hepatocytes | 3-alpha-iso-pravastatin [endoplasmic_reticulum] + Proton [endoplasmic_reticulum] + Nicotinamide Adenine Dinucleotide Phosphate - Reduced [endoplasmic_reticulum] + Oxygen [endoplasmic_reticulum] + 3.34191 prot_Q9EQW4 [cytoplasm] -> 7-hydroxy-3-alpha-iso-pravastatin [endoplasmic_reticulum] + Water [endoplasmic_reticulum] + Nicotinamide Adenine Dinucleotide Phosphate [endoplasmic_reticulum] | several | - | Cyp3a44 | -
Oxidation of 3-alpha-iso-pravastatin to 7-hydroxy-3-alpha-iso-pravastatin in hepatocytes | 3-alpha-iso-pravastatin [endoplasmic_reticulum] + Proton [endoplasmic_reticulum] + Nicotinamide Adenine Dinucleotide Phosphate - Reduced [endoplasmic_reticulum] + Oxygen [endoplasmic_reticulum] + 0.304686 prot_Q3UEN8 [cytoplasm] -> 7-hydroxy-3-alpha-iso-pravastatin [endoplasmic_reticulum] + Water [endoplasmic_reticulum] + Nicotinamide Adenine Dinucleotide Phosphate [endoplasmic_reticulum] | several | - | Cyp3a11 | -
Oxidation of 3-alpha-iso-pravastatin to 7-hydroxy-3-alpha-iso-pravastatin in hepatocytes | 3-alpha-iso-pravastatin [endoplasmic_reticulum] + Proton [endoplasmic_reticulum] + Nicotinamide Adenine Dinucleotide Phosphate - Reduced [endoplasmic_reticulum] + Oxygen [endoplasmic_reticulum] + 0.228801 prot_A0A0G2JE14 [cytoplasm] -> 7-hydroxy-3-alpha-iso-pravastatin [endoplasmic_reticulum] + Water [endoplasmic_reticulum] + Nicotinamide Adenine Dinucleotide Phosphate [endoplasmic_reticulum] | several | - | Cyp3a59 | -
Oxidation of 3-alpha-iso-pravastatin to 7-hydroxy-3-alpha-iso-pravastatin in hepatocytes | 3-alpha-iso-pravastatin [endoplasmic_reticulum] + Proton [endoplasmic_reticulum] + Nicotinamide Adenine Dinucleotide Phosphate - Reduced [endoplasmic_reticulum] + Oxygen [endoplasmic_reticulum] + 1.23229 prot_D3YYZ0 [cytoplasm] -> 7-hydroxy-3-alpha-iso-pravastatin [endoplasmic_reticulum] + Water [endoplasmic_reticulum] + Nicotinamide Adenine Dinucleotide Phosphate [endoplasmic_reticulum] | several | - | Cyp3a57 | -
Oxidation of 3-alpha-iso-pravastatin to 7-hydroxy-3-alpha-iso-pravastatin in hepatocytes | 3-alpha-iso-pravastatin [endoplasmic_reticulum] + Proton [endoplasmic_reticulum] + Nicotinamide Adenine Dinucleotide Phosphate - Reduced [endoplasmic_reticulum] + Oxygen [endoplasmic_reticulum] + 0.224103 prot_Q9JMA7 [cytoplasm] -> 7-hydroxy-3-alpha-iso-pravastatin [endoplasmic_reticulum] + Water [endoplasmic_reticulum] + Nicotinamide Adenine Dinucleotide Phosphate [endoplasmic_reticulum] | several | - | Cyp3a41b | -
2HIBUPGLUC Sitr | 2-hydroxy S-ibuprofen-glucuronide [endoplasmic_reticulum] -> 2-hydroxy S-ibuprofen-glucuronide [cytoplasm] | several | - | - | -
2HIBUPGLUC Sitr (reversible) | 2-hydroxy S-ibuprofen-glucuronide [cytoplasm] -> 2-hydroxy S-ibuprofen-glucuronide [endoplasmic_reticulum] | several | - | - | -
Release of 2-hydroxy S-ibuprofen-glucuronide into hepatic vein | 2-hydroxy S-ibuprofen-glucuronide [cytoplasm] -> 2-hydroxy S-ibuprofen-glucuronide [extracellular] | several | - | - | -
Release of 2-hydroxy S-ibuprofen-glucuronide into hepatic vein (reversible) | 2-hydroxy S-ibuprofen-glucuronide [extracellular] -> 2-hydroxy S-ibuprofen-glucuronide [cytoplasm] | several | - | - | -
2HIBUP Ritr | 2-hydroxy-R-ibuprofen [endoplasmic_reticulum] -> 2-hydroxy-R-ibuprofen [cytoplasm] | several | - | - | -
2HIBUP Ritr (reversible) | 2-hydroxy-R-ibuprofen [cytoplasm] -> 2-hydroxy-R-ibuprofen [endoplasmic_reticulum] | several | - | - | -
Release of R-2-hydroxy-ibuprofen into hepatic vein | 2-hydroxy-R-ibuprofen [cytoplasm] -> 2-hydroxy-R-ibuprofen [extracellular] | several | - | - | -
Release of R-2-hydroxy-ibuprofen into hepatic vein (reversible) | 2-hydroxy-R-ibuprofen [extracellular] -> 2-hydroxy-R-ibuprofen [cytoplasm] | several | - | - | -
Glucuronidation of S-2-hydroxy ibuprofen | 2-hydroxy-S-ibuprofen [endoplasmic_reticulum] + 0.0116948 prot_P70691 [cytoplasm] + Uridine-5'-Diphosphate-Glucuronate [endoplasmic_reticulum] -> 2-hydroxy S-ibuprofen-glucuronide [endoplasmic_reticulum] + Uridine Diphosphate [endoplasmic_reticulum] | several | - | Ugt1a2 | -
Glucuronidation of S-2-hydroxy ibuprofen | 2-hydroxy-S-ibuprofen [endoplasmic_reticulum] + 0.0117232 prot_Q6XL46 [cytoplasm] + Uridine-5'-Diphosphate-Glucuronate [endoplasmic_reticulum] -> 2-hydroxy S-ibuprofen-glucuronide [endoplasmic_reticulum] + Uridine Diphosphate [endoplasmic_reticulum] | several | - | Ugt1a9 | -
Glucuronidation of S-2-hydroxy ibuprofen | 2-hydroxy-S-ibuprofen [endoplasmic_reticulum] + 0.00440014 prot_D3Z7G0 [cytoplasm] + Uridine-5'-Diphosphate-Glucuronate [endoplasmic_reticulum] -> 2-hydroxy S-ibuprofen-glucuronide [endoplasmic_reticulum] + Uridine Diphosphate [endoplasmic_reticulum] | several | - | Ugt1a10 | -
Glucuronidation of S-2-hydroxy ibuprofen | 2-hydroxy-S-ibuprofen [endoplasmic_reticulum] + 0.0117464 prot_Q3UEI8 [cytoplasm] + Uridine-5'-Diphosphate-Glucuronate [endoplasmic_reticulum] -> 2-hydroxy S-ibuprofen-glucuronide [endoplasmic_reticulum] + Uridine Diphosphate [endoplasmic_reticulum] | several | - | Ugt2b35 | -
Glucuronidation of S-2-hydroxy ibuprofen | 2-hydroxy-S-ibuprofen [endoplasmic_reticulum] + 0.0113713 prot_B7ZP03 [cytoplasm] + Uridine-5'-Diphosphate-Glucuronate [endoplasmic_reticulum] -> 2-hydroxy S-ibuprofen-glucuronide [endoplasmic_reticulum] + Uridine Diphosphate [endoplasmic_reticulum] | several | - | Ugt2b36 | -
2HIBUP Sitr | 2-hydroxy-S-ibuprofen [endoplasmic_reticulum] -> 2-hydroxy-S-ibuprofen [cytoplasm] | several | - | - | -
2HIBUP Sitr (reversible) | 2-hydroxy-S-ibuprofen [cytoplasm] -> 2-hydroxy-S-ibuprofen [endoplasmic_reticulum] | several | - | - | -
Release of S-2-hydroxy-ibuprofen into hepatic vein | 2-hydroxy-S-ibuprofen [cytoplasm] -> 2-hydroxy-S-ibuprofen [extracellular] | several | - | - | -
Release of S-2-hydroxy-ibuprofen into hepatic vein (reversible) | 2-hydroxy-S-ibuprofen [extracellular] -> 2-hydroxy-S-ibuprofen [cytoplasm] | several | - | - | -
3HIBUPGLUC Sitr | 3-hydroxy S-ibuprofen-glucuronide [endoplasmic_reticulum] -> 3-hydroxy S-ibuprofen-glucuronide [cytoplasm] | several | - | - | -
3HIBUPGLUC Sitr (reversible) | 3-hydroxy S-ibuprofen-glucuronide [cytoplasm] -> 3-hydroxy S-ibuprofen-glucuronide [endoplasmic_reticulum] | several | - | - | -
Release of 3-hydroxy S-ibuprofen-glucuronide into hepatic vein | 3-hydroxy S-ibuprofen-glucuronide [cytoplasm] -> 3-hydroxy S-ibuprofen-glucuronide [extracellular] | several | - | - | -
Release of 3-hydroxy S-ibuprofen-glucuronide into hepatic vein (reversible) | 3-hydroxy S-ibuprofen-glucuronide [extracellular] -> 3-hydroxy S-ibuprofen-glucuronide [cytoplasm] | several | - | - | -
3HIBUP Ritr | 3-hydroxy R-ibuprofen [endoplasmic_reticulum] -> 3-hydroxy R-ibuprofen [cytoplasm] | several | - | - | -
3HIBUP Ritr (reversible) | 3-hydroxy R-ibuprofen [cytoplasm] -> 3-hydroxy R-ibuprofen [endoplasmic_reticulum] | several | - | - | -
Release of R-3-hydroxy-ibuprofen into hepatic vein | 3-hydroxy R-ibuprofen [cytoplasm] -> 3-hydroxy R-ibuprofen [extracellular] | several | - | - | -
Release of R-3-hydroxy-ibuprofen into hepatic vein (reversible) | 3-hydroxy R-ibuprofen [extracellular] -> 3-hydroxy R-ibuprofen [cytoplasm] | several | - | - | -
Oxidation of R-3-hydroxy ibuprofen to R-carboxy ibuprofen | 3-hydroxy R-ibuprofen + Oxygen + 0.0167098 prot_D6RJ25 -> R-carboxy ibuprofen + Water + Proton | cytoplasm | - | Cyp2c66 | -
Release of R-carboxy ibuprofen into hepatic vein | R-carboxy ibuprofen [cytoplasm] -> R-carboxy ibuprofen [extracellular] | several | - | - | -
Release of R-carboxy ibuprofen into hepatic vein (reversible) | R-carboxy ibuprofen [extracellular] -> R-carboxy ibuprofen [cytoplasm] | several | - | - | -
Oxidation of R-3-hydroxy ibuprofen to R-carboxy ibuprofen | 3-hydroxy R-ibuprofen + Oxygen + 0.127567 prot_Q148B1 -> R-carboxy ibuprofen + Water + Proton | cytoplasm | - | Cyp2c65 | -
Glucuronidation of S-3-hydroxy ibuprofen | 3-hydroxy S-ibuprofen [endoplasmic_reticulum] + 0.0116948 prot_P70691 [cytoplasm] + Uridine-5'-Diphosphate-Glucuronate [endoplasmic_reticulum] -> 3-hydroxy S-ibuprofen-glucuronide [endoplasmic_reticulum] + Uridine Diphosphate [endoplasmic_reticulum] | several | - | Ugt1a2 | -
Glucuronidation of S-3-hydroxy ibuprofen | 3-hydroxy S-ibuprofen [endoplasmic_reticulum] + 0.0117232 prot_Q6XL46 [cytoplasm] + Uridine-5'-Diphosphate-Glucuronate [endoplasmic_reticulum] -> 3-hydroxy S-ibuprofen-glucuronide [endoplasmic_reticulum] + Uridine Diphosphate [endoplasmic_reticulum] | several | - | Ugt1a9 | -
Glucuronidation of S-3-hydroxy ibuprofen | 3-hydroxy S-ibuprofen [endoplasmic_reticulum] + 0.00440014 prot_D3Z7G0 [cytoplasm] + Uridine-5'-Diphosphate-Glucuronate [endoplasmic_reticulum] -> 3-hydroxy S-ibuprofen-glucuronide [endoplasmic_reticulum] + Uridine Diphosphate [endoplasmic_reticulum] | several | - | Ugt1a10 | -
Glucuronidation of S-3-hydroxy ibuprofen | 3-hydroxy S-ibuprofen [endoplasmic_reticulum] + 0.0117464 prot_Q3UEI8 [cytoplasm] + Uridine-5'-Diphosphate-Glucuronate [endoplasmic_reticulum] -> 3-hydroxy S-ibuprofen-glucuronide [endoplasmic_reticulum] + Uridine Diphosphate [endoplasmic_reticulum] | several | - | Ugt2b35 | -
Glucuronidation of S-3-hydroxy ibuprofen | 3-hydroxy S-ibuprofen [endoplasmic_reticulum] + 0.0113713 prot_B7ZP03 [cytoplasm] + Uridine-5'-Diphosphate-Glucuronate [endoplasmic_reticulum] -> 3-hydroxy S-ibuprofen-glucuronide [endoplasmic_reticulum] + Uridine Diphosphate [endoplasmic_reticulum] | several | - | Ugt2b36 | -
3HIBUP Sitr | 3-hydroxy S-ibuprofen [endoplasmic_reticulum] -> 3-hydroxy S-ibuprofen [cytoplasm] | several | - | - | -
3HIBUP Sitr (reversible) | 3-hydroxy S-ibuprofen [cytoplasm] -> 3-hydroxy S-ibuprofen [endoplasmic_reticulum] | several | - | - | -
Release of S-3-hydroxy-ibuprofen into hepatic vein | 3-hydroxy S-ibuprofen [cytoplasm] -> 3-hydroxy S-ibuprofen [extracellular] | several | - | - | -
Release of S-3-hydroxy-ibuprofen into hepatic vein (reversible) | 3-hydroxy S-ibuprofen [extracellular] -> 3-hydroxy S-ibuprofen [cytoplasm] | several | - | - | -
Oxidation of S-3-hydroxy ibuprofen to S-carboxy ibuprofen | 3-hydroxy S-ibuprofen + Oxygen + 0.0167098 prot_D6RJ25 -> S-carboxy ibuprofen + Water + Proton | cytoplasm | - | Cyp2c66 | -
CARIBUP Sitr | S-carboxy ibuprofen [cytoplasm] -> S-carboxy ibuprofen [endoplasmic_reticulum] | several | - | - | -
Glucuronidation of S-carboxy ibuprofen | S-carboxy ibuprofen [endoplasmic_reticulum] + 0.0116948 prot_P70691 [cytoplasm] + Uridine-5'-Diphosphate-Glucuronate [endoplasmic_reticulum] -> S-carboxy ibuprofen glucuronide [endoplasmic_reticulum] + Uridine Diphosphate [endoplasmic_reticulum] | several | - | Ugt1a2 | -
CARIBUPGLU Sitr (reversible) | S-carboxy ibuprofen glucuronide [endoplasmic_reticulum] -> S-carboxy ibuprofen glucuronide [cytoplasm] | several | - | - | -
Release of S-carboxy ibuprofen glucuronide into hepatic vein | S-carboxy ibuprofen glucuronide [cytoplasm] -> S-carboxy ibuprofen glucuronide [extracellular] | several | - | - | -
Release of S-carboxy ibuprofen glucuronide into hepatic vein (reversible) | S-carboxy ibuprofen glucuronide [extracellular] -> S-carboxy ibuprofen glucuronide [cytoplasm] | several | - | - | -
CARIBUPGLU Sitr | S-carboxy ibuprofen glucuronide [cytoplasm] -> S-carboxy ibuprofen glucuronide [endoplasmic_reticulum] | several | - | - | -
Glucuronidation of S-carboxy ibuprofen | S-carboxy ibuprofen [endoplasmic_reticulum] + 0.0117232 prot_Q6XL46 [cytoplasm] + Uridine-5'-Diphosphate-Glucuronate [endoplasmic_reticulum] -> S-carboxy ibuprofen glucuronide [endoplasmic_reticulum] + Uridine Diphosphate [endoplasmic_reticulum] | several | - | Ugt1a9 | -
Glucuronidation of S-carboxy ibuprofen | S-carboxy ibuprofen [endoplasmic_reticulum] + 0.00440014 prot_D3Z7G0 [cytoplasm] + Uridine-5'-Diphosphate-Glucuronate [endoplasmic_reticulum] -> S-carboxy ibuprofen glucuronide [endoplasmic_reticulum] + Uridine Diphosphate [endoplasmic_reticulum] | several | - | Ugt1a10 | -
Glucuronidation of S-carboxy ibuprofen | S-carboxy ibuprofen [endoplasmic_reticulum] + 0.0117464 prot_Q3UEI8 [cytoplasm] + Uridine-5'-Diphosphate-Glucuronate [endoplasmic_reticulum] -> S-carboxy ibuprofen glucuronide [endoplasmic_reticulum] + Uridine Diphosphate [endoplasmic_reticulum] | several | - | Ugt2b35 | -
Glucuronidation of S-carboxy ibuprofen | S-carboxy ibuprofen [endoplasmic_reticulum] + 0.0113713 prot_B7ZP03 [cytoplasm] + Uridine-5'-Diphosphate-Glucuronate [endoplasmic_reticulum] -> S-carboxy ibuprofen glucuronide [endoplasmic_reticulum] + Uridine Diphosphate [endoplasmic_reticulum] | several | - | Ugt2b36 | -
CARIBUP Sitr (reversible) | S-carboxy ibuprofen [endoplasmic_reticulum] -> S-carboxy ibuprofen [cytoplasm] | several | - | - | -
Release of S-carboxy ibuprofen into hepatic vein | S-carboxy ibuprofen [cytoplasm] -> S-carboxy ibuprofen [extracellular] | several | - | - | -
Release of S-carboxy ibuprofen into hepatic vein (reversible) | S-carboxy ibuprofen [extracellular] -> S-carboxy ibuprofen [cytoplasm] | several | - | - | -
Oxidation of S-3-hydroxy ibuprofen to S-carboxy ibuprofen | 3-hydroxy S-ibuprofen + Oxygen + 0.127567 prot_Q148B1 -> S-carboxy ibuprofen + Water + Proton | cytoplasm | - | Cyp2c65 | -
Conversion of 3-hydroxy-lovastatin lactone to acid form | 3''-hydroxy-lovastatin lactone form + Water + 1.55739 prot_Q99JS7 -> 3''-hydroxy-lovastatin acid form + Proton | cytoplasm | - | Pon3 | -
Release of 3-hydroxy-lovastatin acid form into bile | 3''-hydroxy-lovastatin acid form [cytoplasm] + Adenosine Triphosphate [cytoplasm] + Water [cytoplasm] -> 3''-hydroxy-lovastatin acid form [extracellular] + Adenosine Diphosphate [cytoplasm] + Proton [cytoplasm] + Orthophosphate [cytoplasm] | several | - | - | -
3HLVSTitr | 3''-hydroxy-lovastatin lactone form [endoplasmic_reticulum] -> 3''-hydroxy-lovastatin lactone form [cytoplasm] | several | - | - | -
3HLVSTitr (reversible) | 3''-hydroxy-lovastatin lactone form [cytoplasm] -> 3''-hydroxy-lovastatin lactone form [endoplasmic_reticulum] | several | - | - | -
3HPVSCOAitm | 3'-S-hydroxy-pravastatin-CoA [mitochondrion] -> 3'-S-hydroxy-pravastatin-CoA [cytoplasm] | several | - | - | -
3HPVSCOAitm (reversible) | 3'-S-hydroxy-pravastatin-CoA [cytoplasm] -> 3'-S-hydroxy-pravastatin-CoA [mitochondrion] | several | - | - | -
3HPVSCOAitx | 3'-S-hydroxy-pravastatin-CoA [cytoplasm] -> 3'-S-hydroxy-pravastatin-CoA [peroxisome] | several | - | - | -
3HPVSCOAitx (reversible) | 3'-S-hydroxy-pravastatin-CoA [peroxisome] -> 3'-S-hydroxy-pravastatin-CoA [cytoplasm] | several | - | - | -
3HPVSTETCOAitm | 3'-S-hydroxy-pravastatin-tetranor-CoA [mitochondrion] -> 3'-S-hydroxy-pravastatin-tetranor-CoA [cytoplasm] | several | - | - | -
3HPVSTETCOAitm (reversible) | 3'-S-hydroxy-pravastatin-tetranor-CoA [cytoplasm] -> 3'-S-hydroxy-pravastatin-tetranor-CoA [mitochondrion] | several | - | - | -
3HPVSTETCOAitx (reversible) | 3'-S-hydroxy-pravastatin-tetranor-CoA [cytoplasm] -> 3'-S-hydroxy-pravastatin-tetranor-CoA [peroxisome] | several | - | - | -
3HPVSTETCOAitx | 3'-S-hydroxy-pravastatin-tetranor-CoA [peroxisome] -> 3'-S-hydroxy-pravastatin-tetranor-CoA [cytoplasm] | several | - | - | -
Efflux of 3-S-hydroxy-pravastatin-tetranor into bile | 3'-S-hydroxy-pravastatin-tetranor [cytoplasm] + Adenosine Triphosphate [cytoplasm] + Water [cytoplasm] + 0.314753 prot_Q9JL42 [cytoplasm] -> 3'-S-hydroxy-pravastatin-tetranor [extracellular] + Adenosine Diphosphate [cytoplasm] + Proton [cytoplasm] + Orthophosphate [cytoplasm] | several | - | Abcc2 | -
Exit of 3-S-hydroxy-pravastatin-tetranor into hepatic vein (reversible) | 3'-S-hydroxy-pravastatin-tetranor [extracellular] -> 3'-S-hydroxy-pravastatin-tetranor [cytoplasm] | several | - | - | -
Efflux of 3-S-hydroxy-pravastatin-tetranor into bile | 3'-S-hydroxy-pravastatin-tetranor [cytoplasm] + Adenosine Triphosphate [cytoplasm] + Water [cytoplasm] + 0.522656 prot_A0A0N4SWA2 [cytoplasm] -> 3'-S-hydroxy-pravastatin-tetranor [extracellular] + Adenosine Diphosphate [cytoplasm] + Proton [cytoplasm] + Orthophosphate [cytoplasm] | several | - | Abcg2 | -
Efflux of 3-S-hydroxy-pravastatin-tetranor into bile | 3'-S-hydroxy-pravastatin-tetranor [cytoplasm] + Adenosine Triphosphate [cytoplasm] + Water [cytoplasm] + 0.253623 prot_Q9JL39 [cytoplasm] -> 3'-S-hydroxy-pravastatin-tetranor [extracellular] + Adenosine Diphosphate [cytoplasm] + Proton [cytoplasm] + Orthophosphate [cytoplasm] | several | - | Abcb11 | -
Exit of 3-S-hydroxy-pravastatin-tetranor into hepatic vein | 3'-S-hydroxy-pravastatin-tetranor [cytoplasm] -> 3'-S-hydroxy-pravastatin-tetranor [extracellular] | several | - | - | -
Formation of 3-methoxy-acetaminophen in hepatocytes | 3-hydroxy-acetaminophen + S-Adenosyl-L-Methionine + 0.915963 prot_standard -> 3-methoxy-acetaminophen + S-Adenosyl-L-Homocysteine + Proton | cytoplasm | - | - | -
3MEACMPitr | 3-methoxy-acetaminophen [cytoplasm] -> 3-methoxy-acetaminophen [endoplasmic_reticulum] | several | - | - | -
3MEACMPitr (reversible) | 3-methoxy-acetaminophen [endoplasmic_reticulum] -> 3-methoxy-acetaminophen [cytoplasm] | several | - | - | -
Sulphation of 3-methoxy-acetaminophen in hepatocytes | 3-methoxy-acetaminophen + S-Adenosyl-L-Homocysteine + 3'-Phosphoadenylyl Sulfate + 0.915963 prot_standard -> S-Adenosyl-L-Methionine + Adenosine 3,5-Bismonophosphate + sulphate-conjugate-3-methoxy-acetaminophen | cytoplasm | - | - | -
Thioesterase/ hydrolase for release of des-isoproylpropionic-acid-fluvastatin in hepatocytes | 2 S-Adenosyl-L-Methionine + Water + des-isoproylpropionic-acid-fluvastatin-CoA + 0.915963 prot_standard -> 2 S-Adenosyl-L-Homocysteine + Coenzyme A + 2 Proton + des-isoproylpropionic-acid-fluvastatin | cytoplasm | - | - | -
Demethylation of AM1A to AM1A4N in hepatocytes | S-Adenosyl-L-Homocysteine + AM1A (cyclosporine) + Proton + 0.915963 prot_standard -> AM1A4N (cyclosporine) + S-Adenosyl-L-Methionine | cytoplasm | - | - | -
Efflux of AM1A4N-cyclosporine into bile | AM1A4N (cyclosporine) [cytoplasm] + Adenosine Triphosphate [cytoplasm] + Water [cytoplasm] -> Adenosine Diphosphate [cytoplasm] + AM1A4N (cyclosporine) [extracellular] + Proton [cytoplasm] + Orthophosphate [cytoplasm] | several | - | - | -
Demethylation of AM1c9 to AM1c4N9 in hepatocytes (alternative mechanism) | S-Adenosyl-L-Homocysteine + AM1c9 (cyclosporine) + Proton + 0.915963 prot_standard -> AM1c4N9 (cyclosporine) + S-Adenosyl-L-Methionine | cytoplasm | - | - | -
Efflux of AM1c4N9-cyclosporine into bile | AM1c4N9 (cyclosporine) [cytoplasm] + Adenosine Triphosphate [cytoplasm] + Water [cytoplasm] -> Adenosine Diphosphate [cytoplasm] + AM1c4N9 (cyclosporine) [extracellular] + Proton [cytoplasm] + Orthophosphate [cytoplasm] | several | - | - | -
Demethylation of AM9 to AM4N9 in hepatocytes | S-Adenosyl-L-Homocysteine + AM9 (cyclosporine) + Proton + 0.915963 prot_standard -> AM4N9 (cyclosporine) + S-Adenosyl-L-Methionine | cytoplasm | - | - | -
AM4N9CSitr (reversible) | AM4N9 (cyclosporine) [cytoplasm] -> AM4N9 (cyclosporine) [endoplasmic_reticulum] | several | - | - | -
AM4N9CSitr | AM4N9 (cyclosporine) [endoplasmic_reticulum] -> AM4N9 (cyclosporine) [cytoplasm] | several | - | - | -